# De Novo Triacylglycerol Biosynthesis TG(14:1(9Z)/18:3(9Z,12Z,15Z)/20:3(5Z,8Z,11Z)) (SMP0088571, PW089590)

Organism: Rattus norvegicus
Category: Metabolic

## Summary
A triglyceride (TG, triacylglycerol, TAG, or triacylglyceride) is an ester derived from glycerol and three fatty acids. Triglycerides are the main constituents of body fat in humans and other animals, as well as vegetable fat. They are also present in the blood to enable the bidirectional transference of adipose fat and blood glucose from the liver, and are a major component of human skin oils (Wikipedia). De novo biosynthesis of triglycerides is also known as the phosphatidic acid pathway, and it is mainly associated with the liver and adipose tissue. All membrane-localized enzymes are coloured dark green in the image. First, dihydroxyacetone phosphate (or glycerone phosphate) from glycolysis is used by the cytosolic enzyme glycerol-3-phosphate dehydrogenase [NAD(+)] to synthesize sn-glycerol 3-phosphate. Second, the mitochondrial outer membrane enzyme glycerol-3-phosphate acyltransferase esterifies an acyl-group to the sn-1 position of sn-glycerol 3-phosphate to form 1-acyl-sn-glycerol 3-phosphate (lysophosphatidic acid or LPA). The next three steps are localized to the endoplasmic reticulum membrane. The enzyme 1-acyl-sn-glycerol-3-phosphate acyltransferase converts LPA into phosphatidic acid (1,2-diacyl-sn-glycerol 3-phosphate) by esterifying an acyl-group to the sn-2 position of the glycerol backbone. Next, magnesium-dependent phosphatidate phosphatase catalyzes the conversion of phosphatidic acid into diacylglycerol. Last, the enzyme diacylglycerol O-acyltransferase synthesizes triacylglycerol from diacylglycerol and a fatty acyl-CoA.

## Reactions and transport
1. NADH + Dihydroxyacetone phosphate + Hydrogen Ion => NAD + Glycerol 3-phosphate; catalyst: Glycerol-3-phosphate dehydrogenase [NAD(+)], cytoplasmic (Gpd1l)
2. Myristoleoyl-CoA + Glycerol 3-phosphate => Coenzyme A + LPA(14:1(9Z)/0:0); catalyst: Glycerol-3-phosphate acyltransferase 2, mitochondrial (Gpat2)
3. Transport: LPA(14:1(9Z)/0:0) [Mitochondrial Outer Membrane] => LPA(14:1(9Z)/0:0) [Endoplasmic Reticulum Membrane]
4. alpha-Linolenoyl-CoA + LPA(14:1(9Z)/0:0) => Coenzyme A + PA(14:1(9Z)/18:3(9Z,12Z,15Z)); catalyst: 1-acylglycerol-3-phosphate O-acyltransferase 1
5. Water + PA(14:1(9Z)/18:3(9Z,12Z,15Z)) => DG(14:1(9Z)/18:3(9Z,12Z,15Z)/0:0) + Phosphate; catalyst: Lipin 2
6. DG(14:1(9Z)/18:3(9Z,12Z,15Z)/0:0) + Meadoyl-CoA => Coenzyme A + TG(14:1(9Z)/18:3(9Z,12Z,15Z)/20:3(5Z,8Z,11Z)); catalyst: Diacylglycerol O-acyltransferase (Dgat1)

## Linked pathways
Glycolysis via Dihydroxyacetone phosphate

## Proteins
Glycerol-3-phosphate dehydrogenase [NAD(+)] (Gpd1l, D3ZAP9); Glycerol-3-phosphate acyltransferase 2, mitochondrial (Gpat2, D3ZI76); 1-acylglycerol-3-phosphate O-acyltransferase 1; Lipin 2; Diacylglycerol O-acyltransferase 1 (Dgat1, Q9ERM3)

## Metabolites
Coenzyme A; DG(14:1(9Z)/18:3(9Z,12Z,15Z)/0:0); Dihydroxyacetone phosphate; Glycerol 3-phosphate; Hydrogen Ion; LPA(14:1(9Z)/0:0); Meadoyl-CoA; Myristoleoyl-CoA; NAD; NADH; PA(14:1(9Z)/18:3(9Z,12Z,15Z)); Phosphate; TG(14:1(9Z)/18:3(9Z,12Z,15Z)/20:3(5Z,8Z,11Z)); Water; alpha-Linolenoyl-CoA